Lactobacillus agilis strain UMNLA5 (Tjmoutinho/Lactobacillus): Amino sugar and nucleotide sugar metabolism
Organism: Ligilactobacillus agilis
14 reactions and 16 genes.
The model file names no subsystems; reactions are grouped by the subsystem or pathway that their identifiers have in BiGG, VMH, KEGG or MetaCyc, so a group may be only a fragment of its pathway.

- CDPparatose <=> CDPtyvelose in the cytosol. CDP-3,6-dideoxy-D-glucose 2-epimerase (EC 5.1.3.10), encoded by 1601_._10_._peg_._2161.
- N-Acetyl-D-glucosamine 6-phosphate <=> N-Acetyl-D-glucosamine1-phosphate in the cytosol. N-Acetyl-D-glucosamine 1-phosphate 1,6-phosphomutase (EC 5.4.2.3), encoded by 1601_._10_._peg_._856.
- UTP + N-Acetyl-D-glucosamine1-phosphate <=> PPi + UDP-N-acetylglucosamine in the cytosol. UTP:N-acetyl-alpha-D-glucosamine-1-phosphate uridylyltransferase (EC 2.7.7.23), encoded by (1601_._10_._peg_._1332 and 1601_._10_._peg_._1332) or 1601_._10_._peg_._470.
- H2O + UDP-N-acetylglucosamine => UDP + N-Acetyl-D-mannosamine in the cytosol. UDP-N-acetyl-D-glucosamine 2-epimerase (EC 3.2.1.183, 5.1.3.14), encoded by 1601_._10_._peg_._2161.
- UDP-N-acetylglucosamine <=> UDP-N-acetyl-D-galactosamine in the cytosol. UDP-N-acetyl-D-glucosamine 4-epimerase (EC 5.1.3.2, 5.1.3.7), encoded by 1601_._10_._peg_._1345 or 1601_._10_._peg_._474.
- UDP-N-acetylglucosamine <=> UDP-N-acetyl-D-mannosamine in the cytosol. UDP-N-acetyl-D-glucosamine 2-epimerase (EC 5.1.3.14), encoded by 1601_._10_._peg_._2161.
- UDP-N-acetylglucosamine + Phosphoenolpyruvate <=> Phosphate + UDP-N-acetylglucosamine enolpyruvate in the cytosol. Phosphoenolpyruvate:UDP-N-acetyl-D-glucosamine 1-carboxyvinyl-transferase (EC 2.5.1.7), encoded by 1601_._10_._peg_._11 or 1601_._10_._peg_._1446.
- NADP + UDP-MurNAc <=> NADPH + H+ + UDP-N-acetylglucosamine enolpyruvate in the cytosol. UDP-N-acetylmuramate:NADP+ oxidoreductase (EC 1.1.1.158, 1.3.1.98), encoded by 1601_._10_._peg_._416.
- H2O + N-Acetyl-D-glucosamine 6-phosphate <=> Acetate + D-Glucosamine phosphate in the cytosol. N-Acetyl-D-glucosamine-6-phosphate amidohydrolase (EC 3.5.1.25), encoded by 1601_._10_._peg_._700.
- H2O + D-Glucosamine phosphate => NH3 + D-fructose-6-phosphate in the cytosol. D-glucosamine-6-phosphate aminohydrolase (ketol isomerizing) (EC 3.5.99.6), encoded by 1601_._10_._peg_._1325.
- D-Glucosamine1-phosphate <=> D-Glucosamine phosphate in the cytosol. D-Glucosamine 1-phosphate 1,6-phosphomutase (EC 5.4.2.10), encoded by 1601_._10_._peg_._420 or 1601_._10_._peg_._475 or 1601_._10_._peg_._880.
- N-Acetyl-D-glucosamine 6-phosphate <=> N-Acetylmannosamine 6-phosphate in the cytosol. N-Acetyl-D-glucosamine 6-phosphate 2-epimerase (EC 5.1.3.9), encoded by 1601_._10_._peg_._347.
- Acetyl-CoA + D-Glucosamine1-phosphate => CoA + H+ + N-Acetyl-D-glucosamine1-phosphate in the cytosol. Acetyl-CoA:D-glucosamine-1-phosphate N-acetyltransferase (EC 2.3.1.157), encoded by 1601_._10_._peg_._1332 and 1601_._10_._peg_._1332.
- ATP + D-Galacturonate <=> ADP + H+ + D-Galacturonate 1-phosphate in the cytosol. ATP:D-galacturonate 1-phosphotransferase (EC 2.7.1.44), encoded by 1601_._10_._peg_._1834.

Genes: 1601_._10_._peg_._2161, 1601_._10_._peg_._1345, 1601_._10_._peg_._474, 1601_._10_._peg_._856, 1601_._10_._peg_._700, 1601_._10_._peg_._1325, 1601_._10_._peg_._347, 1601_._10_._peg_._416, 1601_._10_._peg_._11, 1601_._10_._peg_._1446, 1601_._10_._peg_._1332, 1601_._10_._peg_._1834, 1601_._10_._peg_._420, 1601_._10_._peg_._475, 1601_._10_._peg_._880, 1601_._10_._peg_._470